# Fatty acid metabolism - Streptococcus pneumoniae R6 (avirulent serotype 2)
KEGG pathway spr01212
Organism: Streptococcus pneumoniae R6 (avirulent serotype 2) (Prokaryotes > Bacteria > Bacilli > Streptococcus)
Derived from the reference map by orthology, which does not show that the pathway is active here.
Class: Pathway map

Fatty acid biosynthesis, elongation (module M00083, complete in this genome):
Step 1: Acetyl-[acyl-carrier protein] + Malonyl-[acyl-carrier protein] => Acetoacetyl-[acp]. Acetyl-[acyl-carrier protein] + Malonyl-[acyl-carrier protein] <=> Acetoacetyl-[acp] + CO2 + Acyl-carrier protein (R04355, EC 2.3.1.179). Catalysed by 3-oxoacyl-[acyl-carrier-protein] synthase II: fabF (spr0382).
Step 2: Acetoacetyl-[acp] => (3R)-3-Hydroxybutanoyl-[acyl-carrier protein]. (3R)-3-Hydroxybutanoyl-[acyl-carrier protein] + NADP+ <=> Acetoacetyl-[acp] + NADPH + H+ (R04533, EC 1.1.1.100). Catalysed by 3-oxoacyl-[acyl-carrier protein] reductase: fabG (spr0381), fabG (spr0701).
Step 3: (3R)-3-Hydroxybutanoyl-[acyl-carrier protein] => But-2-enoyl-[acyl-carrier protein]. (3R)-3-Hydroxybutanoyl-[acyl-carrier protein] <=> But-2-enoyl-[acyl-carrier protein] + H2O (R04428, EC 4.2.1.59). Catalysed by 3-hydroxyacyl-[acyl-carrier-protein] dehydratase: fabZ (spr0384).
Step 4: But-2-enoyl-[acyl-carrier protein] => Butyryl-[acp]. Butyryl-[acp] + NAD+ <=> But-2-enoyl-[acyl-carrier protein] + NADH + H+ (R04429, EC 1.3.1.9). Catalysed by enoyl-[acyl-carrier protein] reductase II: fabK (spr0379).
Step 5: Butyryl-[acp] + Malonyl-[acyl-carrier protein] => 3-Oxohexanoyl-[acp]. Butyryl-[acp] + Malonyl-[acyl-carrier protein] <=> 3-Oxohexanoyl-[acp] + CO2 + Acyl-carrier protein (R04952, EC 2.3.1.179). Catalysed by 3-oxoacyl-[acyl-carrier-protein] synthase II: fabF.
Step 6: 3-Oxohexanoyl-[acp] => (3R)-3-Hydroxyhexanoyl-[acyl-carrier protein]. (3R)-3-Hydroxyhexanoyl-[acyl-carrier protein] + NADP+ <=> 3-Oxohexanoyl-[acp] + NADPH + H+ (R04953, EC 1.1.1.100). Catalysed by 3-oxoacyl-[acyl-carrier protein] reductase: fabG.
Step 7: (3R)-3-Hydroxyhexanoyl-[acyl-carrier protein] => trans-Hex-2-enoyl-[acp]. (3R)-3-Hydroxyhexanoyl-[acyl-carrier protein] <=> trans-Hex-2-enoyl-[acp] + H2O (R04954, EC 4.2.1.59). Catalysed by 3-hydroxyacyl-[acyl-carrier-protein] dehydratase: fabZ.
Step 8: trans-Hex-2-enoyl-[acp] => Hexanoyl-[acp]. Hexanoyl-[acp] + NAD+ <=> trans-Hex-2-enoyl-[acp] + NADH + H+ (R04955, EC 1.3.1.9). Catalysed by enoyl-[acyl-carrier protein] reductase II: fabK.
Step 9: Hexanoyl-[acp] + Malonyl-[acyl-carrier protein] => 3-Oxooctanoyl-[acp]. Hexanoyl-[acp] + Malonyl-[acyl-carrier protein] <=> 3-Oxooctanoyl-[acp] + CO2 + Acyl-carrier protein (R04957, EC 2.3.1.179). Catalysed by 3-oxoacyl-[acyl-carrier-protein] synthase II: fabF.
Step 10: 3-Oxooctanoyl-[acp] => (3R)-3-Hydroxyoctanoyl-[acyl-carrier protein]. (3R)-3-Hydroxyoctanoyl-[acyl-carrier protein] + NADP+ <=> 3-Oxooctanoyl-[acp] + NADPH + H+ (R04536, EC 1.1.1.100). Catalysed by 3-oxoacyl-[acyl-carrier protein] reductase: fabG.
Step 11: (3R)-3-Hydroxyoctanoyl-[acyl-carrier protein] => trans-Oct-2-enoyl-[acp]. (3R)-3-Hydroxyoctanoyl-[acyl-carrier protein] <=> trans-Oct-2-enoyl-[acp] + H2O (R04537, EC 4.2.1.59). Catalysed by 3-hydroxyacyl-[acyl-carrier-protein] dehydratase: fabZ.
Step 12: trans-Oct-2-enoyl-[acp] => Octanoyl-[acp]. Octanoyl-[acp] + NAD+ <=> trans-Oct-2-enoyl-[acp] + NADH + H+ (R04958, EC 1.3.1.9). Catalysed by enoyl-[acyl-carrier protein] reductase II: fabK.
Step 13: Octanoyl-[acp] + Malonyl-[acyl-carrier protein] => 3-Oxodecanoyl-[acp]. Octanoyl-[acp] + Malonyl-[acyl-carrier protein] <=> 3-Oxodecanoyl-[acp] + CO2 + Acyl-carrier protein (R04960, EC 2.3.1.179). Catalysed by 3-oxoacyl-[acyl-carrier-protein] synthase II: fabF.
Step 14: 3-Oxodecanoyl-[acp] => (3R)-3-Hydroxydecanoyl-[acyl-carrier protein]. (3R)-3-Hydroxydecanoyl-[acyl-carrier protein] + NADP+ <=> 3-Oxodecanoyl-[acp] + NADPH (R04534, EC 1.1.1.100). Catalysed by 3-oxoacyl-[acyl-carrier protein] reductase: fabG.
Step 15: (3R)-3-Hydroxydecanoyl-[acyl-carrier protein] => trans-Dec-2-enoyl-[acp]. (3R)-3-Hydroxydecanoyl-[acyl-carrier protein] <=> trans-Dec-2-enoyl-[acp] + H2O (R04535, EC 4.2.1.59). Catalysed by 3-hydroxyacyl-[acyl-carrier-protein] dehydratase: fabZ.
Step 16: trans-Dec-2-enoyl-[acp] => Decanoyl-[acp]. Decanoyl-[acp] + NAD+ <=> trans-Dec-2-enoyl-[acp] + NADH + H+ (R04961, EC 1.3.1.9). Catalysed by enoyl-[acyl-carrier protein] reductase II: fabK.
Step 17: Decanoyl-[acp] + Malonyl-[acyl-carrier protein] => 3-Oxododecanoyl-[acp]. Decanoyl-[acp] + Malonyl-[acyl-carrier protein] <=> 3-Oxododecanoyl-[acp] + CO2 + Acyl-carrier protein (R04963, EC 2.3.1.179). Catalysed by 3-oxoacyl-[acyl-carrier-protein] synthase II: fabF.
Step 18: 3-Oxododecanoyl-[acp] => (3R)-3-Hydroxydodecanoyl-[acyl-carrier protein]. (3R)-3-Hydroxydodecanoyl-[acyl-carrier protein] + NADP+ <=> 3-Oxododecanoyl-[acp] + NADPH + H+ (R04964, EC 1.1.1.100). Catalysed by 3-oxoacyl-[acyl-carrier protein] reductase: fabG.
Step 19: (3R)-3-Hydroxydodecanoyl-[acyl-carrier protein] => trans-Dodec-2-enoyl-[acp]. (3R)-3-Hydroxydodecanoyl-[acyl-carrier protein] <=> trans-Dodec-2-enoyl-[acp] + H2O (R04965, EC 4.2.1.59). Catalysed by 3-hydroxyacyl-[acyl-carrier-protein] dehydratase: fabZ.
Step 20: trans-Dodec-2-enoyl-[acp] => Dodecanoyl-[acyl-carrier protein]. Dodecanoyl-[acyl-carrier protein] + NAD+ <=> trans-Dodec-2-enoyl-[acp] + NADH + H+ (R04724, EC 1.3.1.9). Catalysed by enoyl-[acyl-carrier protein] reductase II: fabK.
Step 21: Dodecanoyl-[acyl-carrier protein] + Malonyl-[acyl-carrier protein] => 3-Oxotetradecanoyl-[acp]. Dodecanoyl-[acyl-carrier protein] + Malonyl-[acyl-carrier protein] <=> 3-Oxotetradecanoyl-[acp] + CO2 + Acyl-carrier protein (R04726, EC 2.3.1.179). Catalysed by 3-oxoacyl-[acyl-carrier-protein] synthase II: fabF.
Step 22: 3-Oxotetradecanoyl-[acp] => (3R)-3-Hydroxytetradecanoyl-[acyl-carrier protein]. (3R)-3-Hydroxytetradecanoyl-[acyl-carrier protein] + NADP+ <=> 3-Oxotetradecanoyl-[acp] + NADPH + H+ (R04566, EC 1.1.1.100). Catalysed by 3-oxoacyl-[acyl-carrier protein] reductase: fabG.
Step 23: (3R)-3-Hydroxytetradecanoyl-[acyl-carrier protein] => trans-Tetradec-2-enoyl-[acp]. (3R)-3-Hydroxytetradecanoyl-[acyl-carrier protein] <=> trans-Tetradec-2-enoyl-[acp] + H2O (R04568, EC 4.2.1.59). Catalysed by 3-hydroxyacyl-[acyl-carrier-protein] dehydratase: fabZ.
Step 24: trans-Tetradec-2-enoyl-[acp] => Tetradecanoyl-[acp]. Tetradecanoyl-[acp] + NAD+ <=> trans-Tetradec-2-enoyl-[acp] + NADH + H+ (R04966, EC 1.3.1.9). Catalysed by enoyl-[acyl-carrier protein] reductase II: fabK.
Step 25: Tetradecanoyl-[acp] + Malonyl-[acyl-carrier protein] => 3-Oxohexadecanoyl-[acp]. Tetradecanoyl-[acp] + Malonyl-[acyl-carrier protein] <=> 3-Oxohexadecanoyl-[acp] + CO2 + Acyl-carrier protein (R04968, EC 2.3.1.179). Catalysed by 3-oxoacyl-[acyl-carrier-protein] synthase II: fabF.
Step 26: 3-Oxohexadecanoyl-[acp] => (3R)-3-Hydroxypalmitoyl-[acyl-carrier protein]. (3R)-3-Hydroxypalmitoyl-[acyl-carrier protein] + NADP+ <=> 3-Oxohexadecanoyl-[acp] + NADPH + H+ (R04543, EC 1.1.1.100). Catalysed by 3-oxoacyl-[acyl-carrier protein] reductase: fabG.
Step 27: (3R)-3-Hydroxypalmitoyl-[acyl-carrier protein] => trans-Hexadec-2-enoyl-[acp]. (3R)-3-Hydroxypalmitoyl-[acyl-carrier protein] <=> trans-Hexadec-2-enoyl-[acp] + H2O (R04544, EC 4.2.1.59). Catalysed by 3-hydroxyacyl-[acyl-carrier-protein] dehydratase: fabZ.
Step 28: trans-Hexadec-2-enoyl-[acp] => Hexadecanoyl-[acp]. Hexadecanoyl-[acp] + NAD+ <=> trans-Hexadec-2-enoyl-[acp] + NADH + H+ (R04969, EC 1.3.1.9). Catalysed by enoyl-[acyl-carrier protein] reductase II: fabK.

Fatty acid biosynthesis, initiation (module M00082, complete in this genome):
Step 1: Acetyl-CoA => Malonyl-CoA. ATP + Acetyl-CoA + HCO3- <=> ADP + Orthophosphate + Malonyl-CoA (R00742, EC 6.4.1.2). Catalysed by acetyl-CoA carboxylase, biotin carboxylase subunit: accC (spr0385); acetyl-CoA carboxylase carboxyl transferase subunit alpha: accA (spr0387); acetyl-CoA carboxylase carboxyl transferase subunit beta: accD (spr0386); acetyl-CoA carboxylase biotin carboxyl carrier protein: accB (spr0383).
Step 2: Malonyl-CoA => Malonyl-[acyl-carrier protein]. Malonyl-CoA + Acyl-carrier protein <=> CoA + Malonyl-[acyl-carrier protein] (R01626, EC 2.3.1.39). Catalysed by [acyl-carrier-protein] S-malonyltransferase: fabD (spr0380).
Step 3: From the substrate of step 1: Acetyl-CoA => Acetyl-[acyl-carrier protein]. Reaction R01624. No gene is listed for this step.
Step 4: Acetyl-[acyl-carrier protein] + Malonyl-[acyl-carrier protein] => Acetoacetyl-[acp]. Reaction R04355 (fabF), as in step 1 of module M00083.
Alternative to steps 3-4: Acetyl-CoA + Malonyl-[acyl-carrier protein] => Acetoacetyl-[acp]. Acetyl-CoA + Malonyl-[acyl-carrier protein] <=> Acetoacetyl-[acp] + CoA + CO2 (R10707, EC 2.3.1.180). Catalysed by 3-oxoacyl-[acyl-carrier-protein] synthase III: fabH (spr0377).

Further reactions:
Hexadecanoic acid => Palmitoyl-CoA. ATP + Hexadecanoic acid + CoA <=> AMP + Palmitoyl-CoA + Diphosphate (R01280, EC 6.2.1.3). Catalysed by long-chain-fatty-acid---CoA ligase: spr0966.
Hexadecanoyl-[acp] => 3-Oxostearoyl-[acp]. Hexadecanoyl-[acp] + Malonyl-[acyl-carrier protein] <=> 3-Oxostearoyl-[acp] + Acyl-carrier protein + CO2 (R07762, EC 2.3.1.179). Catalysed by 3-oxoacyl-[acyl-carrier-protein] synthase II: fabF.
3-Oxostearoyl-[acp] => (3R)-3-Hydroxyoctadecanoyl-[acyl-carrier protein]. 3-Oxostearoyl-[acp] + NADPH + H+ <=> (3R)-3-Hydroxyoctadecanoyl-[acyl-carrier protein] + NADP+ (R07763, EC 1.1.1.100). Catalysed by 3-oxoacyl-[acyl-carrier protein] reductase: fabG.
(3R)-3-Hydroxyoctadecanoyl-[acyl-carrier protein] => (2E)-Octadecenoyl-[acp]. (3R)-3-Hydroxyoctadecanoyl-[acyl-carrier protein] <=> (2E)-Octadecenoyl-[acp] + H2O (R07764, EC 2.3.1.-, 4.2.1.-). Catalysed by 3-hydroxyacyl-[acyl-carrier-protein] dehydratase: fabZ.
(2E)-Octadecenoyl-[acp] => Octadecanoyl-[acyl-carrier protein]. (2E)-Octadecenoyl-[acp] + NADH + H+ <=> Octadecanoyl-[acyl-carrier protein] + NAD+ (R07765, EC 1.3.1.9). Catalysed by enoyl-[acyl-carrier protein] reductase II: fabK.

Modules complete in this genome:
beta-Oxidation, acyl-CoA synthesis (M00086)
Fatty acid biosynthesis, initiation (M00082)
Fatty acid biosynthesis, elongation (M00083)
